Metabolic pathways - Lawsonella clevelandensis (part 4 of 4)
KEGG pathway cbq01100
Organism: Lawsonella clevelandensis (Prokaryotes > Bacteria > Actinomycetota > Lawsonella)
Derived from the reference map by orthology, which does not show that the pathway is active here.

[Further reactions]
* D-Fructose 1-phosphate <=> Glycerone phosphate. D-Fructose 1-phosphate <=> Glycerone phosphate + D-Glyceraldehyde (R02568, EC 4.1.2.13). Catalysed by fructose-bisphosphate aldolase, class II: AL705_05555.
* D-Fructose <=> D-Fructose 1-phosphate. Protein N(pi)-phospho-L-histidine + D-Fructose <=> Protein histidine + D-Fructose 1-phosphate (R03232, EC 2.7.1.202). Catalysed by fructose PTS system EIIBC or EIIC component: AL705_00830.
* beta-D-Glucose <=> beta-D-Glucose 6-phosphate. ATP + beta-D-Glucose <=> ADP + beta-D-Glucose 6-phosphate (R01600, EC 2.7.1.2). Catalysed by glucokinase: AL705_07680.
* beta-D-Glucose <=> beta-D-Glucose 6-phosphate. Polyphosphate + beta-D-Glucose <=> Polyphosphate + beta-D-Glucose 6-phosphate (R02187, EC 2.7.1.63). Catalysed by polyphosphate glucokinase: AL705_00720.
* CTP <=> CMP. CTP + H2O <=> CMP + Diphosphate (R00515, EC 3.6.1.-). Catalysed by nucleoside triphosphate pyrophosphatase: AL705_06370.
* CMP <=> Cytidine. CMP + H2O <=> Cytidine + Orthophosphate (R00511, EC 3.1.3.5). Catalysed by 5'-nucleotidase: AL705_03550.
* dCTP <=> dUTP. dCTP + H2O <=> dUTP + Ammonia (R02325, EC 3.5.4.13). Catalysed by dCTP deaminase: AL705_05430.
* dUDP <=> dUMP. ATP + dUMP <=> ADP + dUDP (R02098, EC 2.7.4.9). Catalysed by dTMP kinase: AL705_06480.
* dUTP <=> UTP. UTP + Formate <=> dUTP + CO2 + H2O (R11635, EC 1.1.98.6). Catalysed by ribonucleoside-triphosphate reductase (formate): AL705_04980.
* CTP <=> dCTP. CTP + Formate <=> dCTP + CO2 + H2O (R11636, EC 1.1.98.6). Catalysed by ribonucleoside-triphosphate reductase (formate): AL705_04980.
* L-Serine <=> 5,10-Methylenetetrahydromethanopterin. L-Serine + 5,6,7,8-Tetrahydromethanopterin <=> 5,10-Methylenetetrahydromethanopterin + Glycine + H2O (R09099, EC 2.1.2.1). Catalysed by glycine hydroxymethyltransferase: AL705_01920.
* Chitobiose <=> N-Acetyl-D-glucosamine. Chitobiose + H2O <=> 2 N-Acetyl-D-glucosamine (R00022, EC 3.2.1.52). Catalysed by hexosaminidase: AL705_02850.
* Hydroxyproline <=> L-1-Pyrroline-3-hydroxy-5-carboxylate. Hydroxyproline + NAD+ <=> L-1-Pyrroline-3-hydroxy-5-carboxylate + NADH + H+ (R03291, EC 1.5.1.2). Catalysed by pyrroline-5-carboxylate reductase: AL705_03285.
* Hydroxyproline <=> L-1-Pyrroline-3-hydroxy-5-carboxylate. Hydroxyproline + NADP+ <=> L-1-Pyrroline-3-hydroxy-5-carboxylate + NADPH + H+ (R03293, EC 1.5.1.2). Catalysed by pyrroline-5-carboxylate reductase: AL705_03285.
* alpha-D-Ribose 1-phosphate <=> D-Ribose 5-phosphate (R01057, EC 5.4.2.2). Catalysed by phosphoglucomutase: AL705_06815.
* UMP <=> UTP. UTP + H2O <=> UMP + Diphosphate (R00662, EC 3.6.1.-). Catalysed by nucleoside triphosphate pyrophosphatase: AL705_06370.
* UMP <=> Uridine. UMP + H2O <=> Uridine + Orthophosphate (R00963, EC 3.1.3.5). Catalysed by 5'-nucleotidase: AL705_03550.
* UMP <=> Uracil. UMP + Diphosphate <=> Uracil + 5-Phospho-alpha-D-ribose 1-diphosphate (R00966, EC 2.4.2.9). Catalysed by uracil phosphoribosyltransferase: AL705_06330; pyrimidine operon attenuation protein / uracil phosphoribosyltransferase: AL705_00420.
* Thiamin diphosphate <=> Thiamin monophosphate. Thiamin diphosphate + H2O <=> Thiamin monophosphate + Orthophosphate (R00615, EC 3.6.1.-). Catalysed by ribosome biogenesis GTPase / thiamine phosphate phosphatase: AL705_06535.
* Thiamin diphosphate <=> Thiamin triphosphate. Thiamin diphosphate + ADP <=> Thiamin triphosphate + AMP (R11319, EC 2.7.4.3). Catalysed by adenylate kinase: AL705_02900.
* Inositol 1-phosphate <=> myo-Inositol. Inositol 1-phosphate + H2O <=> myo-Inositol + Orthophosphate (R01185, EC 3.1.3.25). Catalysed by myo-inositol-1(or 4)-monophosphatase: AL705_00715.
* 1-Phosphatidyl-D-myo-inositol <=> Phosphatidyl-myo-inositol monomannoside. GDP-D-mannose + 1-Phosphatidyl-D-myo-inositol <=> GDP + Phosphatidyl-myo-inositol monomannoside (R12038, EC 2.4.1.345). Catalysed by phosphatidyl-myo-inositol alpha-mannosyltransferase: AL705_00580.
* Triacylated phosphatidyl-myo-inositol monomannoside <=> Triacylated phosphatidyl-myo-inositol dimannoside. GDP-D-mannose + Triacylated phosphatidyl-myo-inositol monomannoside <=> GDP + Triacylated phosphatidyl-myo-inositol dimannoside (R12041, EC 2.4.1.346). Catalysed by phosphatidyl-myo-inositol dimannoside synthase: AL705_07670.
* Phosphatidyl-myo-inositol monomannoside <=> Phosphatidyl-myo-inositol dimannoside. GDP-D-mannose + Phosphatidyl-myo-inositol monomannoside <=> GDP + Phosphatidyl-myo-inositol dimannoside (R12040, EC 2.4.1.346). Catalysed by phosphatidyl-myo-inositol dimannoside synthase: AL705_07670.
* 2-Polyprenyl-6-methoxy-1,4-benzoquinone <=> 2-Polyprenyl-3-methyl-6-methoxy-1,4-benzoquinone. 2-Polyprenyl-6-methoxy-1,4-benzoquinone + S-Adenosyl-L-methionine <=> 2-Polyprenyl-3-methyl-6-methoxy-1,4-benzoquinone + S-Adenosyl-L-homocysteine (R08774). Catalysed by demethylmenaquinone methyltransferase / 2-methoxy-6-polyprenyl-1,4-benzoquinol methylase: AL705_03160.
* Links Ubiquinol and Ubiquinone. 2 Ubiquinol + Oxygen + 4 H+ <=> 2 Ubiquinone + 2 H2O + 4 H+ (R11325, EC 7.1.1.7). Catalysed by cytochrome bd ubiquinol oxidase subunit II: AL705_06165.
* meso-2,6-Diaminoheptanedioate <=> UDP-N-acetylmuramoyl-L-alanyl-gamma-D-glutamyl-meso-2,6-diaminopimelate. ATP + UDP-N-acetylmuramoyl-L-alanyl-D-glutamate + meso-2,6-Diaminoheptanedioate <=> ADP + Orthophosphate + UDP-N-acetylmuramoyl-L-alanyl-gamma-D-glutamyl-meso-2,6-diaminopimelate (R02788, EC 6.3.2.13). Catalysed by UDP-N-acetylmuramoyl-L-alanyl-D-glutamate--2,6-diaminopimelate ligase: AL705_07755.
* UDP-N-acetylmuramoyl-L-alanyl-gamma-D-glutamyl-meso-2,6-diaminopimelate <=> UDP-N-acetylmuramoyl-L-alanyl-D-glutamyl-6-carboxy-L-lysyl-D-alanyl-D-alanine. ATP + UDP-N-acetylmuramoyl-L-alanyl-gamma-D-glutamyl-meso-2,6-diaminopimelate + D-Alanyl-D-alanine <=> ADP + Orthophosphate + UDP-N-acetylmuramoyl-L-alanyl-D-glutamyl-6-carboxy-L-lysyl-D-alanyl-D-alanine (R04617, EC 6.3.2.10). Catalysed by UDP-N-acetylmuramoyl-tripeptide--D-alanyl-D-alanine ligase: AL705_07760.
* UDP-N-acetylmuramoyl-L-alanyl-D-glutamyl-6-carboxy-L-lysyl-D-alanyl-D-alanine <=> Undecaprenyl-diphospho-N-acetylmuramoyl-L-alanyl-D-glutamyl-meso-2,6-diaminopimeloyl-D-alanyl-D-alanine. UDP-N-acetylmuramoyl-L-alanyl-D-glutamyl-6-carboxy-L-lysyl-D-alanyl-D-alanine + di-trans,poly-cis-Undecaprenyl phosphate <=> UMP + Undecaprenyl-diphospho-N-acetylmuramoyl-L-alanyl-D-glutamyl-meso-2,6-diaminopimeloyl-D-alanyl-D-alanine (R05630, EC 2.7.8.13). Catalysed by phospho-N-acetylmuramoyl-pentapeptide-transferase: AL705_07765.
* Undecaprenyl-diphospho-N-acetylmuramoyl-L-alanyl-D-glutamyl-meso-2,6-diaminopimeloyl-D-alanyl-D-alanine <=> Undecaprenyl-diphospho-N-acetylmuramoyl-(N-acetylglucosamine)-L-alanyl-D-glutamyl-meso-2,6-diaminopimeloyl-D-alanyl-D-alanine. Undecaprenyl-diphospho-N-acetylmuramoyl-L-alanyl-D-glutamyl-meso-2,6-diaminopimeloyl-D-alanyl-D-alanine + UDP-N-acetyl-alpha-D-glucosamine <=> Undecaprenyl-diphospho-N-acetylmuramoyl-(N-acetylglucosamine)-L-alanyl-D-glutamyl-meso-2,6-diaminopimeloyl-D-alanyl-D-alanine + UDP (R05032, EC 2.4.1.227). Catalysed by UDP-N-acetylglucosamine--N-acetylmuramyl-(pentapeptide) pyrophosphoryl-undecaprenol N-acetylglucosamine transferase: AL705_07780.
* Cellobiose <=> D-Glucose. Cellobiose + H2O <=> 2 D-Glucose (R00306, EC 3.2.1.21). Catalysed by beta-glucosidase: AL705_00800, AL705_00805; beta-glucosidase: AL705_06065.
* Cellodextrin <=> Cellobiose. Cellodextrin + (n-2) H2O <=> (n-2) D-Glucose + Cellobiose (R02887, EC 3.2.1.21). Catalysed by beta-glucosidase: AL705_00800, AL705_00805; beta-glucosidase: AL705_06065.
* beta-D-Glucoside <=> D-Glucose. beta-D-Glucoside + H2O <=> D-Glucose + ROH (R03527, EC 3.2.1.21). Catalysed by beta-glucosidase: AL705_00800, AL705_00805; beta-glucosidase: AL705_06065.
* 3-Hydroxyanthranilate <=> Cinnavalininate. 2 3-Hydroxyanthranilate + 4 Oxygen <=> Cinnavalininate + 2 Superoxide + 2 Hydrogen peroxide + 2 H+ (R02670, EC 1.11.1.6). Catalysed by catalase: AL705_05670.
* Nicotinate D-ribonucleotide <=> Nicotinate. Nicotinate D-ribonucleotide + Diphosphate + ADP + Orthophosphate <=> Nicotinate + 5-Phospho-alpha-D-ribose 1-diphosphate + ATP + H2O + H+ (R01724, EC 6.3.4.21). Catalysed by nicotinate phosphoribosyltransferase: AL705_06900.
* Nicotinate D-ribonucleotide <=> Nicotinate D-ribonucleoside. Nicotinate D-ribonucleotide + H2O <=> Nicotinate D-ribonucleoside + Orthophosphate (R03346, EC 3.1.3.5). Catalysed by 5'-nucleotidase: AL705_03550.
* NAD+ <=> NADP+. ATP + NAD+ <=> ADP + NADP+ (R00104, EC 2.7.1.23). Catalysed by NAD+ kinase: AL705_08195.
* NAD+ <=> Nicotinamide. NAD+ + Histone N6-acetyl-L-lysine + H2O <=> Nicotinamide + Histone-L-lysine + O-Acetyl-ADP-ribose + H+ (R10633, EC 2.3.1.286). Catalysed by NAD-dependent protein deacetylase/lipoamidase: AL705_01845.
* NAD+ <=> Nicotinamide. NAD+ + Protein N6-acetyl-L-lysine + H2O <=> Nicotinamide + Protein lysine + O-Acetyl-ADP-ribose + H+ (R10634, EC 2.3.1.286). Catalysed by NAD-dependent protein deacetylase/lipoamidase: AL705_01845.
* NAD+ <=> NADP+. NADPH + NAD+ + H+ <=> NADP+ + NADH + H+ (R13176, EC 7.1.1.1). Catalysed by proton-translocating NAD(P)+ transhydrogenase subunit alpha: AL705_05595, AL705_05600; proton-translocating NAD(P)+ transhydrogenase subunit beta: AL705_05605.
* dGDP <=> dGTP. dGTP + Pyruvate <=> dGDP + Phosphoenolpyruvate (R01858, EC 2.7.1.40). Catalysed by pyruvate kinase: AL705_04360, AL705_07980.
* dGDP <=> dGMP. ATP + dGMP <=> ADP + dGDP (R02090, EC 2.7.4.8). Catalysed by guanylate kinase: AL705_00385.
* L-Alanine <=> Pyruvate. L-Alanine + NAD+ + H2O <=> Pyruvate + Ammonia + NADH + H+ (R00396, EC 1.4.1.1). Catalysed by alanine dehydrogenase: AL705_07505.
* L-Alanine <=> D-Alanine (R00401, EC 5.1.1.1). Catalysed by alanine racemase: AL705_02610.
* Indole <=> L-Tryptophan. L-Serine + Indole <=> L-Tryptophan + H2O (R00674, EC 4.2.1.20). Catalysed by tryptophan synthase alpha chain: AL705_05395; tryptophan synthase beta chain: AL705_05390; tryptophan synthase beta chain: AL705_06360.
* Pyridoxamine phosphate <=> Pyridoxamine. ATP + Pyridoxamine <=> ADP + Pyridoxamine phosphate (R02493, EC 2.7.1.35). Catalysed by pyridoxine kinase: AL705_06695.
* O-Phospho-L-serine <=> L-Cysteine. O-Phospho-L-serine + Hydrogen sulfide <=> L-Cysteine + Orthophosphate (R07274, EC 2.5.1.47). Catalysed by cysteine synthase: AL705_02010.
* Thiamine <=> 5-(2-Hydroxyethyl)-4-methylthiazole + 4-Amino-5-hydroxymethyl-2-methylpyrimidine. Thiamine + H2O <=> 4-Amino-5-hydroxymethyl-2-methylpyrimidine + 5-(2-Hydroxyethyl)-4-methylthiazole + H+ (R02133, EC 3.5.99.2). Catalysed by thiaminase (transcriptional activator TenA): AL705_04480, AL705_05035.
* 4-Amino-5-aminomethyl-2-methylpyrimidine <=> 4-Amino-5-hydroxymethyl-2-methylpyrimidine. 4-Amino-5-aminomethyl-2-methylpyrimidine + H2O <=> 4-Amino-5-hydroxymethyl-2-methylpyrimidine + Ammonia (R09993, EC 3.5.99.2). Catalysed by thiaminase (transcriptional activator TenA): AL705_04480, AL705_05035.
* Androstenedione <=> Androsta-1,4-diene-3,17-dione. Androstenedione + Acceptor <=> Androsta-1,4-diene-3,17-dione + Reduced acceptor (R09884, EC 1.3.99.4). Catalysed by 3-oxosteroid 1-dehydrogenase: AL705_04915.
* dTTP <=> dTMP. dTTP + H2O <=> dTMP + Diphosphate (R11323, EC 3.6.1.-). Catalysed by nucleoside triphosphate pyrophosphatase: AL705_06370.
* Thymidine <=> dTMP. dTMP + H2O <=> Thymidine + Orthophosphate (R01569, EC 3.1.3.5). Catalysed by 5'-nucleotidase: AL705_03550.
* 7,8-Diaminononanoate <=> 8-Amino-7-(carboxyamino)nonanoate. 7,8-Diaminononanoate + CO2 <=> 8-Amino-7-(carboxyamino)nonanoate (R12933, EC 6.3.3.3). Catalysed by dethiobiotin synthetase: AL705_07900.
* Biotin <=> Biotinyl-5'-AMP. ATP + Biotin <=> Diphosphate + Biotinyl-5'-AMP (R01074, EC 6.3.4.15). Catalysed by BirA family transcriptional regulator, biotin operon repressor / biotin---[acetyl-CoA-carboxylase] ligase: AL705_06380.
* Biotinyl-5'-AMP <=> Holo-[carboxylase]. Biotinyl-5'-AMP + Apo-[carboxylase] <=> AMP + Holo-[carboxylase] (R05145, EC 6.3.4.15). Catalysed by BirA family transcriptional regulator, biotin operon repressor / biotin---[acetyl-CoA-carboxylase] ligase: AL705_06380.
* ADP-glucose <=> alpha-Maltose 1-phosphate. ADP-glucose + D-Glucose 1-phosphate <=> ADP + alpha-Maltose 1-phosphate (R11530, EC 2.4.1.342). Catalysed by alpha-maltose-1-phosphate synthase: AL705_01750.
* alpha-Maltose 1-phosphate <=> Amylose. alpha-Maltose 1-phosphate + Amylose(n) <=> Orthophosphate + Amylose(n+2) (R09994, EC 2.4.99.16). Catalysed by starch synthase (maltosyl-transferring): AL705_01500.
* Maltose <=> D-Glucose. Amylose + n D-Glucose <=> n Maltose (R05196, EC 2.4.1.25). Catalysed by 4-alpha-glucanotransferase: AL705_08040.
* Tetrahydrobiopterin <=> 7,8-Dihydrobiopterin. Tetrahydrobiopterin + NADP+ <=> 7,8-Dihydrobiopterin + NADPH + H+ (R11765, EC 1.5.1.3). Catalysed by dihydrofolate reductase: AL705_02295.
* Naringenin <=> Naringenin 7-O-beta-D-glucoside. Naringenin 7-O-beta-D-glucoside + H2O <=> Naringenin + beta-D-Glucose (R13081, EC 3.2.1.21). Catalysed by beta-glucosidase: AL705_00800, AL705_00805; beta-glucosidase: AL705_06065.
* (S)-4-Hydroxymandelonitrile <=> Dhurrin. Dhurrin + H2O <=> (S)-4-Hydroxymandelonitrile + beta-D-Glucose (R10035, EC 3.2.1.21). Catalysed by beta-glucosidase: AL705_00800, AL705_00805; beta-glucosidase: AL705_06065.
* Sphinganine <=> Dihydroceramide. Dihydroceramide + H2O <=> Fatty acid + Sphinganine (R06518, EC 3.5.1.23). Catalysed by neutral ceramidase: AL705_01465, AL705_01495.
* Phytosphingosine <=> Phytoceramide. Phytoceramide + H2O <=> Fatty acid + Phytosphingosine (R06528, EC 3.5.1.23). Catalysed by neutral ceramidase: AL705_01465, AL705_01495.
* Propanoate <=> Propanoyl-CoA. ATP + Propanoate + CoA <=> AMP + Diphosphate + Propanoyl-CoA (R00925, EC 6.2.1.1). Catalysed by acetyl-CoA synthetase: AL705_04920.
* Propanoate <=> Propanoyl phosphate. ATP + Propanoate <=> ADP + Propanoyl phosphate (R01353, EC 2.7.2.1). Catalysed by acetate kinase: AL705_03540.
* D-Tagatose 6-phosphate <=> D-Tagatose 1,6-bisphosphate. D-Tagatose 6-phosphate + ATP <=> D-Tagatose 1,6-bisphosphate + ADP (R03236, EC 2.7.1.11). Catalysed by ATP-dependent phosphofructokinase / diphosphate-dependent phosphofructokinase: AL705_01395.
* myo-Inositol 4-phosphate <=> myo-Inositol. myo-Inositol 4-phosphate + H2O <=> myo-Inositol + Orthophosphate (R01186, EC 3.1.3.25). Catalysed by myo-inositol-1(or 4)-monophosphatase: AL705_00715.
* 3'-Phosphoadenylyl sulfate <=> Adenylyl sulfate. 3'-Phosphoadenylyl sulfate + H2O <=> Adenylyl sulfate + Orthophosphate (R00508, EC 3.1.3.7). Catalysed by 3'(2'), 5'-bisphosphate nucleotidase: AL705_02285; bifunctional oligoribonuclease and PAP phosphatase NrnA: AL705_01010.
* UDP-L-arabinose <=> UDP-L-arabinofuranose (R09009, EC 5.4.99.9). Catalysed by UDP-galactopyranose mutase: AL705_04210.
* Raffinose <=> Sucrose. Raffinose + H2O <=> D-Galactose + Sucrose (R01103, EC 3.2.1.22). Catalysed by alpha-galactosidase: AL705_06755.
* Melibiose <=> D-Glucose. Melibiose + H2O <=> D-Galactose + D-Glucose (R01101, EC 3.2.1.22). Catalysed by alpha-galactosidase: AL705_06755.
* D-Gal alpha 1->6D-Gal alpha 1->6D-Glucose <=> D-Galactose. D-Gal alpha 1->6D-Gal alpha 1->6D-Glucose + H2O <=> D-Galactose + Melibiose (R05549, EC 3.2.1.22). Catalysed by alpha-galactosidase: AL705_06755.
* Raffinose <=> Stachyose. Stachyose + H2O <=> Raffinose + D-Galactose (R03634, EC 3.2.1.22). Catalysed by alpha-galactosidase: AL705_06755.
* sn-Glycerol 3-phosphate <=> Glycerol. ATP + Glycerol <=> ADP + sn-Glycerol 3-phosphate (R00847, EC 2.7.1.30). Catalysed by glycerol kinase: glpK (AL705_04255), glpK (AL705_06345).
* sn-Glycerol 3-phosphate <=> Glycerone phosphate. sn-Glycerol 3-phosphate + FAD <=> Glycerone phosphate + FADH2 (R00848, EC 1.1.5.3). Catalysed by glycerol-3-phosphate dehydrogenase: AL705_04245, AL705_06410.
* Acylglycerone phosphate <=> O-Alkylglycerone phosphate. Acylglycerone phosphate + Long-chain alcohol <=> O-Alkylglycerone phosphate + Long-chain acid anion (R04311, EC 2.5.1.26). Catalysed by alkyldihydroxyacetonephosphate synthase: AL705_05045, AL705_05050.
* 1,2-Diacyl-sn-glycerol <=> 1,2-Diacyl-3-alpha-D-glucosyl-sn-glycerol. UDP-glucose + 1,2-Diacyl-sn-glycerol <=> UDP + 1,2-Diacyl-3-alpha-D-glucosyl-sn-glycerol (R10850, EC 2.4.1.337). Catalysed by 1,2-diacylglycerol 3-alpha-glucosyltransferase: AL705_02505.
* Lactosylceramide <=> Globotriaosylceramide. H2O + Globotriaosylceramide <=> D-Galactose + Lactosylceramide (R05961, EC 3.2.1.22). Catalysed by alpha-galactosidase: AL705_06755.
* Globotriaosylceramide <=> Globoside. H2O + Globoside <=> N-Acetyl-D-galactosamine + Globotriaosylceramide (R05963, EC 3.2.1.52). Catalysed by hexosaminidase: AL705_02850.
* GM3 <=> GM2. GM2 + H2O <=> GM3 + N-Acetyl-D-galactosamine (R06004, EC 3.2.1.52). Catalysed by hexosaminidase: AL705_02850.
* CDP-diacylglycerol <=> Phosphatidylglycerophosphate. CDP-diacylglycerol + sn-Glycerol 3-phosphate <=> CMP + Phosphatidylglycerophosphate (R01801, EC 2.7.8.5). Catalysed by CDP-diacylglycerol---glycerol-3-phosphate 3-phosphatidyltransferase: AL705_00910.
* CDP-diacylglycerol + Phosphatidylglycerol <=> Cardiolipin. Phosphatidylglycerol + CDP-diacylglycerol <=> Cardiolipin + CMP (R02030, EC 2.7.8.41). Catalysed by cardiolipin synthase (CMP-forming): AL705_08270.
* D-Glucose 6-phosphate <=> D-Glucose. ATP + D-Glucose <=> ADP + D-Glucose 6-phosphate (R00299, EC 2.7.1.2). Catalysed by glucokinase: AL705_07680.
* D-Glucose 6-phosphate <=> D-Fructose 6-phosphate (R00771, EC 5.3.1.9). Catalysed by glucose-6-phosphate isomerase: AL705_02280.
* Lactosylceramide sulfate <=> Gangliotriaosylceramide-II3 sulfate. Gangliotriaosylceramide-II3 sulfate + H2O <=> Lactosylceramide sulfate + N-Acetyl-D-galactosamine (R12963, EC 3.2.1.52). Catalysed by hexosaminidase: AL705_02850.
* Cys-Gly <=> Glycine + L-Cysteine. Cys-Gly + H2O <=> L-Cysteine + Glycine (R00899, EC 3.4.11.2). Catalysed by aminopeptidase N: AL705_07020.
* R-S-Cysteinylglycine <=> S-Substituted L-cysteine. R-S-Cysteinylglycine + H2O <=> S-Substituted L-cysteine + Glycine (R04951, EC 3.4.11.2). Catalysed by aminopeptidase N: AL705_07020.
* Glutathione disulfide <=> Glutathione. Hydrogen peroxide + 2 Glutathione <=> Glutathione disulfide + 2 H2O (R00274, EC 1.11.1.9). Catalysed by glutathione peroxidase: AL705_03755.
* L-Fuculose 1-phosphate <=> Glycerone phosphate. L-Fuculose 1-phosphate <=> Glycerone phosphate + (S)-Lactaldehyde (R02262, EC 4.1.2.17). Catalysed by L-fuculose-phosphate aldolase: AL705_03270.
* L-Asparagine <=> L-Aspartate. L-Asparagine + H2O <=> L-Aspartate + Ammonia (R00485, EC 3.5.1.1). Catalysed by L-asparaginase: AL705_07845.
* L-Asparagine <=> L-Aspartate. ATP + L-Aspartate + L-Glutamine + H2O <=> AMP + Diphosphate + L-Asparagine + L-Glutamate (R00578, EC 6.3.5.4). Catalysed by asparagine synthase (glutamine-hydrolysing): AL705_07650.
* ITP <=> IMP. ITP + H2O <=> IMP + Diphosphate (R00720, EC 3.6.1.66). Catalysed by XTP/dITP diphosphohydrolase: AL705_06920.
* ITP <=> IDP. ATP + IDP <=> ADP + ITP (R00722, EC 2.7.4.6). Catalysed by nucleoside-diphosphate kinase: AL705_07120.
* Dolichyl phosphate D-mannose <=> GDP-mannose + Dolichyl phosphate. GDP-mannose + Dolichyl phosphate <=> GDP + Dolichyl phosphate D-mannose (R01009, EC 2.4.1.83). Catalysed by dolichol-phosphate mannosyltransferase: AL705_00065.
* O-Acetyl-L-homoserine <=> L-Homocysteine. O-Acetyl-L-homoserine + Hydrogen sulfide <=> L-Homocysteine + Acetate (R01287, EC 2.5.1.49). Catalysed by O-acetylhomoserine (thiol)-lyase: AL705_06270, AL705_06275.
* Deoxycytidine <=> dCMP. dCMP + H2O <=> Deoxycytidine + Orthophosphate (R01664, EC 3.1.3.5). Catalysed by 5'-nucleotidase: AL705_03550.
* (R)-S-Lactoylglutathione <=> (R)-Lactate. (R)-S-Lactoylglutathione + H2O <=> Glutathione + (R)-Lactate (R01736, EC 3.1.2.6). Catalysed by hydroxyacylglutathione hydrolase: AL705_00505.
* O-Acetyl-L-homoserine <=> L-Homoserine. Acetyl-CoA + L-Homoserine <=> CoA + O-Acetyl-L-homoserine (R01776, EC 2.3.1.31). Catalysed by homoserine O-acetyltransferase/O-succinyltransferase: AL705_06265.
* O-Acetyl-L-homoserine <=> L-Homocysteine. O-Acetyl-L-homoserine + Thiosulfate + Thioredoxin + H+ <=> L-Homocysteine + Sulfite + Thioredoxin disulfide + Acetate (R02026). Catalysed by O-acetylhomoserine (thiol)-lyase: AL705_06270, AL705_06275.
* Nicotinamide-beta-riboside <=> Nicotinamide D-ribonucleotide. Nicotinamide D-ribonucleotide + H2O <=> Nicotinamide-beta-riboside + Orthophosphate (R02323, EC 3.1.3.5). Catalysed by 5'-nucleotidase: AL705_03550.
* Nicotinamide D-ribonucleotide <=> NAD+. ATP + Nicotinamide D-ribonucleotide <=> Diphosphate + NAD+ (R00137, EC 2.7.7.18). Catalysed by nicotinate-nucleotide adenylyltransferase: AL705_07175.
* Deoxyuridine <=> dUMP. dUMP + H2O <=> Deoxyuridine + Orthophosphate (R02102, EC 3.1.3.5). Catalysed by 5'-nucleotidase: AL705_03550.
* beta-D-Fructose 6-phosphate <=> alpha-D-Glucose 6-phosphate. alpha-D-Glucose 6-phosphate <=> beta-D-Fructose 6-phosphate (R02740, EC 5.3.1.9). Catalysed by glucose-6-phosphate isomerase: AL705_02280.
* 2-Deoxy-D-ribose 5-phosphate <=> D-Glyceraldehyde 3-phosphate. 2-Deoxy-D-ribose 5-phosphate <=> D-Glyceraldehyde 3-phosphate + Acetaldehyde (R01066, EC 4.1.2.4). Catalysed by deoxyribose-phosphate aldolase: AL705_03340.
* UDP-N-acetylmuramoyl-L-alanine <=> UDP-N-acetylmuramoyl-L-alanyl-D-glutamate. ATP + UDP-N-acetylmuramoyl-L-alanine + D-Glutamate <=> ADP + Orthophosphate + UDP-N-acetylmuramoyl-L-alanyl-D-glutamate (R02783, EC 6.3.2.9). Catalysed by UDP-N-acetylmuramoylalanine--D-glutamate ligase: AL705_07770.
* UDP-N-acetylmuramoyl-L-alanyl-gamma-D-glutamyl-L-lysine <=> UDPMurNAc(oyl-L-Ala-D-gamma-Glu-L-Lys-D-Ala-D-Ala). ATP + UDP-N-acetylmuramoyl-L-alanyl-gamma-D-glutamyl-L-lysine + D-Alanyl-D-alanine <=> ADP + Orthophosphate + UDPMurNAc(oyl-L-Ala-D-gamma-Glu-L-Lys-D-Ala-D-Ala) (R04573, EC 6.3.2.10). Catalysed by UDP-N-acetylmuramoyl-tripeptide--D-alanyl-D-alanine ligase: AL705_07760.
* UDPMurNAc(oyl-L-Ala-D-gamma-Glu-L-Lys-D-Ala-D-Ala) <=> MurAc(oyl-L-Ala-D-gamma-Glu-L-Lys-D-Ala-D-Ala)-diphospho-undecaprenol. UDPMurNAc(oyl-L-Ala-D-gamma-Glu-L-Lys-D-Ala-D-Ala) + di-trans,poly-cis-Undecaprenyl phosphate <=> UMP + MurAc(oyl-L-Ala-D-gamma-Glu-L-Lys-D-Ala-D-Ala)-diphospho-undecaprenol (R05629, EC 2.7.8.13). Catalysed by phospho-N-acetylmuramoyl-pentapeptide-transferase: AL705_07765.
* MurAc(oyl-L-Ala-D-gamma-Glu-L-Lys-D-Ala-D-Ala)-diphospho-undecaprenol <=> Undecaprenyl-diphospho-N-acetylmuramoyl-(N-acetylglucosamine)-L-alanyl-gamma-D-glutamyl-L-lysyl-D-alanyl-D-alanine. MurAc(oyl-L-Ala-D-gamma-Glu-L-Lys-D-Ala-D-Ala)-diphospho-undecaprenol + UDP-N-acetyl-alpha-D-glucosamine <=> Undecaprenyl-diphospho-N-acetylmuramoyl-(N-acetylglucosamine)-L-alanyl-gamma-D-glutamyl-L-lysyl-D-alanyl-D-alanine + UDP (R05662, EC 2.4.1.227). Catalysed by UDP-N-acetylglucosamine--N-acetylmuramyl-(pentapeptide) pyrophosphoryl-undecaprenol N-acetylglucosamine transferase: AL705_07780.
* Undecaprenyl-diphospho-N-acetylmuramoyl-(N-acetylglucosamine)-L-alanyl-gamma-D-glutamyl-L-lysyl-D-alanyl-D-alanine <=> Undecaprenyl-diphospho-N-acetylmuramoyl-(N-acetylglucosamine)-L-alanyl-D-isoglutaminyl-L-lysyl-D-alanyl-D-alanine. ATP + Undecaprenyl-diphospho-N-acetylmuramoyl-(N-acetylglucosamine)-L-alanyl-gamma-D-glutamyl-L-lysyl-D-alanyl-D-alanine + Ammonia <=> ADP + Orthophosphate + Undecaprenyl-diphospho-N-acetylmuramoyl-(N-acetylglucosamine)-L-alanyl-D-isoglutaminyl-L-lysyl-D-alanyl-D-alanine (R05030, EC 6.3.5.13). Catalysed by lipid II isoglutaminyl synthase (glutamine-hydrolysing): AL705_05615; lipid II isoglutaminyl synthase (glutamine-hydrolysing): AL705_05620.
* XTP <=> Xanthosine 5'-phosphate. XTP + H2O <=> Xanthosine 5'-phosphate + Diphosphate (R02720, EC 3.6.1.66). Catalysed by XTP/dITP diphosphohydrolase: AL705_06920.
* Pantetheine <=> Pantetheine 4'-phosphate. ATP + Pantetheine <=> ADP + Pantetheine 4'-phosphate (R02971, EC 2.7.1.33). Catalysed by type I pantothenate kinase: AL705_01925.
* UDP-N-acetylmuramoyl-L-alanine <=> UDP-N-acetylmuramate. ATP + UDP-N-acetylmuramate + L-Alanine <=> ADP + Orthophosphate + UDP-N-acetylmuramoyl-L-alanine (R03193, EC 6.3.2.8). Catalysed by UDP-N-acetylmuramate--alanine ligase: AL705_07785.
* Carbamate <=> Carbamoyl phosphate. ATP + Carbamate <=> ADP + Carbamoyl phosphate (R01395, EC 6.3.5.5). Catalysed by carbamoyl-phosphate synthase large subunit: carB; carbamoyl-phosphate synthase small subunit: AL705_00405.
* D-Allose 6-phosphate <=> D-Allulose 6-phosphate (R09030, EC 5.3.1.6). Catalysed by ribose 5-phosphate isomerase B: AL705_07050.
* L-Selenocysteine <=> L-Alanine + Hydrogen selenide. L-Selenocysteine + Reduced acceptor <=> Hydrogen selenide + L-Alanine + Acceptor (R03599, EC 4.4.1.16). Catalysed by cysteine desulfurase / selenocysteine lyase: AL705_00245.
* Glutaminyl-tRNA <=> L-Glutamyl-tRNA(Gln). Glutaminyl-tRNA + L-Glutamate + Orthophosphate + ADP <=> L-Glutamyl-tRNA(Gln) + L-Glutamine + ATP + H2O (R03905, EC 6.3.5.7). Catalysed by aspartyl-tRNA(Asn)/glutamyl-tRNA(Gln) amidotransferase subunit A: AL705_01400; aspartyl-tRNA(Asn)/glutamyl-tRNA(Gln) amidotransferase subunit B: AL705_01390; aspartyl-tRNA(Asn)/glutamyl-tRNA(Gln) amidotransferase subunit C: AL705_01405.
* Globoside <=> alpha-D-Galactosyl-(1->4)-beta-D-galactosyl-(1->4)-beta-D-glucosyl-(1<->1)-ceramide. alpha-D-Galactosyl-(1->4)-beta-D-galactosyl-(1->4)-beta-D-glucosyl-(1<->1)-ceramide + N-Acetyl-D-galactosamine <=> Globoside + H2O (R04184, EC 3.2.1.52). Catalysed by hexosaminidase: AL705_02850.
* alpha-D-Galactosyl-(1->4)-beta-D-galactosyl-(1->4)-beta-D-glucosyl-(1<->1)-ceramide <=> Lactosylceramide. alpha-D-Galactosyl-(1->4)-beta-D-galactosyl-(1->4)-beta-D-glucosyl-(1<->1)-ceramide + H2O <=> D-Galactose + Lactosylceramide (R03618, EC 3.2.1.22). Catalysed by alpha-galactosidase: AL705_06755.
* N-Acetyl-D-galactosaminyl-(N-acetylneuraminyl)-D-galactosyl-D-glucosylceramide <=> GM3. N-Acetyl-D-galactosaminyl-(N-acetylneuraminyl)-D-galactosyl-D-glucosylceramide + H2O <=> GM3 + N-Acetyl-D-galactosamine (R04586, EC 3.2.1.52). Catalysed by hexosaminidase: AL705_02850.
* Phenylpropanoate <=> trans-Cinnamate. Phenylpropanoate + NAD+ <=> trans-Cinnamate + NADH + H+ (R02252, EC 1.3.1.31). Catalysed by 2-enoate reductase: AL705_05955.
* Selenohomocysteine <=> L-Selenomethionine. Selenohomocysteine + 5-Methyltetrahydropteroyltri-L-glutamate <=> L-Selenomethionine + Tetrahydropteroyltri-L-glutamate (R09365, EC 2.1.1.14). Catalysed by 5-methyltetrahydropteroyltriglutamate--homocysteine methyltransferase: AL705_01680.
* L-Selenomethionine <=> Selenomethionyl-tRNA(Met). ATP + L-Selenomethionine + tRNA(Met) <=> AMP + Diphosphate + Selenomethionyl-tRNA(Met) (R04773, EC 6.1.1.10). Catalysed by methionyl-tRNA synthetase: AL705_02095.
* GA2 <=> Lactosylceramide. GA2 + H2O <=> Lactosylceramide + N-Acetyl-D-galactosamine (R03492, EC 3.2.1.52). Catalysed by hexosaminidase: AL705_02850.
* Linamarin <=> Acetone cyanohydrin. Linamarin + H2O <=> Acetone cyanohydrin + beta-D-Glucose (R10040, EC 3.2.1.21). Catalysed by beta-glucosidase: AL705_00800, AL705_00805; beta-glucosidase: AL705_06065.
* (S)-2-Aminobutanoate <=> 2-Oxobutanoate. (S)-2-Aminobutanoate + 2-Oxoglutarate <=> 2-Oxobutanoate + L-Glutamate (R10991, EC 2.6.1.42). Catalysed by branched-chain amino acid aminotransferase: AL705_07620.
* Daidzin <=> Daidzein. Daidzin + H2O <=> Daidzein + beta-D-Glucose (R13051, EC 3.2.1.21). Catalysed by beta-glucosidase: AL705_00800, AL705_00805; beta-glucosidase: AL705_06065.

[Other genes on the map]
* AL705_01570: ATP synthase F0F1 subunit A [K02108]
* AL705_01560: ATP synthase F0F1 subunit B [K02109]
* AL705_01565: ATP F0F1 synthase subunit C [K02110]
* AL705_01550: ATP synthase F0F1 subunit alpha [K02111; EC 7.1.2.2, 7.2.2.1]
* AL705_01540: ATP F0F1 synthase subunit beta [K02112; EC 7.1.2.2, 7.2.2.1]
* AL705_01555: hypothetical protein [K02113]
* AL705_01535: hypothetical protein [K02114]
* AL705_01545: ATP synthase F0F1 subunit gamma [K02115]
* AL705_07750: cell division protein FtsI [K03587; EC 3.4.16.4]
* AL705_05880: hypothetical protein [K07259; EC 3.4.16.4, 3.4.21.-]
* AL705_05885: hypothetical protein [K07259; EC 3.4.16.4, 3.4.21.-]
* AL705_06420: hypothetical protein [K27775]

[Modules complete in this genome]
* Lysine biosynthesis, DAP dehydrogenase pathway, aspartate => lysine (M00526)
* Valine/isoleucine biosynthesis, pyruvate => valine / 2-oxobutanoate => isoleucine (M00019)
* Serine biosynthesis, glycerate-3P => serine (M00020)
* Cysteine biosynthesis, serine => cysteine (M00021)
* Tetrahydrofolate biosynthesis, GTP => THF (M00126)
* Histidine biosynthesis, PRPP => histidine (M00026)
* Ornithine biosynthesis, glutamate => ornithine (M00028)
* De novo purine biosynthesis, PRPP + glutamine => IMP (M00048)
* Adenine ribonucleotide biosynthesis, IMP => ADP,ATP (M00049)
* Guanine ribonucleotide biosynthesis, IMP => GDP,GTP (M00050)
* Deoxyribonucleotide biosynthesis, ADP/GDP/CDP/UDP => dATP/dGTP/dCTP/dUTP (M00053)
* beta-Oxidation, acyl-CoA synthesis (M00086)
* Citrate cycle, first carbon oxidation, oxaloacetate => 2-oxoglutarate (M00010)
* Glycolysis, core module involving three-carbon compounds (M00002)
* Gluconeogenesis, oxaloacetate => fructose-6P (M00003)
* PRPP biosynthesis, ribose-5P => PRPP (M00005)
* Glycolysis (Embden-Meyerhof pathway), glucose => pyruvate (M00001)
* NAD biosynthesis, aspartate => quinolinate => NAD (M00115)
* Pentose phosphate pathway, non-oxidative phase, fructose-6P => ribose-5P (M00007)
* Proline biosynthesis, glutamate => proline (M00015)
* Lysine biosynthesis, succinyl-DAP pathway, aspartate => lysine (M00016)
* Threonine biosynthesis, aspartate => homoserine => threonine (M00018)
* Coenzyme A biosynthesis, pantothenate => CoA (M00120)
* Biotin biosynthesis, pimeloyl-ACP/CoA => biotin (M00123)
* UDP-Glc biosynthesis, Glc => UDP-Glc (M00549)
* UDP-Gal biosynthesis, Gal => UDP-Gal (M00554)
* Isoleucine biosynthesis, threonine => 2-oxobutanoate => isoleucine (M00570)
* F-type ATPase, prokaryotes and chloroplasts (M00157)
* Phosphate acetyltransferase-acetate kinase pathway, acetyl-CoA => acetate (M00579)
* Leucine biosynthesis, 2-oxoisovalerate => 2-oxoisocaproate (M00432)
* Arginine biosynthesis, ornithine => arginine (M00844)
* Glycogen biosynthesis, glucose-1P => glycogen/starch (M00854)
* Lipoic acid biosynthesis, plants and bacteria, octanoyl-ACP => dihydrolipoyl-E2/H (M00881)
* Pyrimidine deoxyribonucleotide biosynthesis, UDP => dTTP (M00938)
* UDP-GlcNAc biosynthesis, prokaryotes, Fru-6P => UDP-GlcNAc (M00909)
* Pyridoxal phosphate biosynthesis, R5P + glyceraldehyde-3P + glutamine => pyridoxal-P (M00916)
* UDP-MurNAc biosynthesis, Fru-6P => UDP-MurNAc (M00995)
* UDP-Galf biosynthesis, UDP-Glc => UDP-Galf (M01004)
* GDP-Man biosynthesis, Fru-6P => GDP-Man (M01000)

[Related pathways]
* Glycolysis / Gluconeogenesis; Citrate cycle (TCA cycle); Pentose phosphate pathway; Pentose and glucuronate interconversions; Fructose and mannose metabolism; Galactose metabolism; Fatty acid biosynthesis; Ubiquinone and other terpenoid-quinone biosynthesis; Oxidative phosphorylation; Arginine biosynthesis; Purine metabolism; Pyrimidine metabolism; Alanine, aspartate and glutamate metabolism; Glycine, serine and threonine metabolism; Monobactam biosynthesis; Cysteine and methionine metabolism; Valine, leucine and isoleucine degradation; Valine, leucine and isoleucine biosynthesis; Lysine biosynthesis; Lysine degradation; Arginine and proline metabolism; Carbapenem biosynthesis; Histidine metabolism; Tyrosine metabolism; Phenylalanine metabolism; Tryptophan metabolism; Phenylalanine, tyrosine and tryptophan biosynthesis; beta-Alanine metabolism; Taurine and hypotaurine metabolism; Selenocompound metabolism; Cyanoamino acid metabolism; D-Amino acid metabolism; Glutathione metabolism; Starch and sucrose metabolism; Other glycan degradation; Other types of O-glycan biosynthesis; Mannose type O-glycan biosynthesis; Amino sugar and nucleotide sugar metabolism; Streptomycin biosynthesis; Polyketide sugar unit biosynthesis; Acarbose and validamycin biosynthesis; O-Antigen nucleotide sugar biosynthesis; Exopolysaccharide biosynthesis; Peptidoglycan biosynthesis; Teichoic acid biosynthesis; Glycerolipid metabolism; Inositol phosphate metabolism; Glycerophospholipid metabolism; Sphingolipid metabolism; Pyruvate metabolism; Glyoxylate and dicarboxylate metabolism; Propanoate metabolism; Butanoate metabolism; C5-Branched dibasic acid metabolism; One carbon pool by folate; Methane metabolism; Carbon fixation by Calvin cycle; Other carbon fixation pathways; Thiamine metabolism; Riboflavin metabolism; Vitamin B6 metabolism; Nicotinate and nicotinamide metabolism; Pantothenate and CoA biosynthesis; Biotin metabolism; Lipoic acid metabolism; Folate biosynthesis; Porphyrin metabolism; Terpenoid backbone biosynthesis; Nitrogen metabolism; Sulfur metabolism; Degradation of flavonoids; Steroid degradation; Biosynthesis of various plant secondary metabolites; Biosynthesis of siderophore group nonribosomal peptides
